# Nucleotide metabolism - Arcobacter roscoffensis
KEGG pathway aros01232
Organism: Arcobacter roscoffensis (Prokaryotes > Bacteria > Campylobacterota > Arcobacter)
The steps and any description are KEGG's general ones. This genome's genes are matched to them by orthology.
Class: Pathway map

[Deoxyribonucleotide biosynthesis, ADP/GDP/CDP/UDP => dATP/dGTP/dCTP/dUTP (module M00053, complete in this genome)]
1) ADP => dADP. dADP + Thioredoxin disulfide + H2O <=> Thioredoxin + ADP (R02017, EC 1.17.4.1). Catalysed by ribonucleoside-diphosphate reductase alpha chain: NJU99_00075; ribonucleoside-diphosphate reductase beta chain: NJU99_00080.
2) dADP <=> dATP. ATP + dADP <=> ADP + dATP (R01137, EC 2.7.4.6). Catalysed by nucleoside-diphosphate kinase: ndk (NJU99_13020).
3) New starting compound: GDP => dGDP. dGDP + Thioredoxin disulfide + H2O <=> GDP + Thioredoxin (R02019, EC 1.17.4.1). Catalysed by ribonucleoside-diphosphate reductase alpha chain: NJU99_00075; ribonucleoside-diphosphate reductase beta chain: NJU99_00080.
4) dGDP <=> dGTP. ATP + dGDP <=> ADP + dGTP (R01857, EC 2.7.4.6). Catalysed by nucleoside-diphosphate kinase: ndk.
5) New starting compound: CDP => dCDP. dCDP + Thioredoxin disulfide + H2O <=> Thioredoxin + CDP (R02024, EC 1.17.4.1). Catalysed by ribonucleoside-diphosphate reductase alpha chain: NJU99_00075; ribonucleoside-diphosphate reductase beta chain: NJU99_00080.
6) dCDP <=> dCTP. ATP + dCDP <=> ADP + dCTP (R02326, EC 2.7.4.6). Catalysed by nucleoside-diphosphate kinase: ndk.
7) New starting compound: UDP <=> dUDP. dUDP + Thioredoxin disulfide + H2O <=> Thioredoxin + UDP (R02018, EC 1.17.4.1). Catalysed by ribonucleoside-diphosphate reductase alpha chain: NJU99_00075; ribonucleoside-diphosphate reductase beta chain: NJU99_00080.
8) dUDP <=> dUTP. ATP + dUDP <=> ADP + dUTP (R02331, EC 2.7.4.6). Catalysed by nucleoside-diphosphate kinase: ndk.

[Guanine ribonucleotide biosynthesis, IMP => GDP,GTP (module M00050, complete in this genome)]
1) IMP => Xanthosine 5'-phosphate. IMP + NAD+ + H2O <=> Xanthosine 5'-phosphate + NADH + H+ (R01130, EC 1.1.1.205). Catalysed by IMP dehydrogenase: guaB (NJU99_06600).
2) Xanthosine 5'-phosphate => GMP. ATP + Xanthosine 5'-phosphate + Ammonia <=> AMP + Diphosphate + GMP (R01230, EC 6.3.5.2). Catalysed by GMP synthase (glutamine-hydrolysing): guaA (NJU99_09740). Alternatively: ATP + Xanthosine 5'-phosphate + L-Glutamine + H2O <=> AMP + Diphosphate + GMP + L-Glutamate (R01231, EC 6.3.5.2). Catalysed by GMP synthase (glutamine-hydrolysing): guaA.
3) GMP <=> GDP. ATP + GMP <=> ADP + GDP (R00332, EC 2.7.4.8). Catalysed by guanylate kinase: gmk (NJU99_03520).
4) GDP <=> GTP. ATP + GDP <=> ADP + GTP (R00330, EC 2.7.4.6). Catalysed by nucleoside-diphosphate kinase: ndk.

[Pyrimidine ribonucleotide biosynthesis, UMP => UDP/UTP,CDP/CTP (module M00052, complete in this genome)]
1) UMP <=> UDP. ATP + UMP <=> ADP + UDP (R00158, EC 2.7.4.22). Catalysed by uridylate kinase: pyrH (NJU99_04245).
2) UDP <=> UTP. ATP + UDP <=> ADP + UTP (R00156, EC 2.7.4.6). Catalysed by nucleoside-diphosphate kinase: ndk.
3) UTP => CTP. ATP + UTP + Ammonia <=> ADP + Orthophosphate + CTP (R00571, EC 6.3.4.2). Catalysed by CTP synthase: NJU99_14480. Alternatively: ATP + UTP + L-Glutamine + H2O <=> ADP + Orthophosphate + CTP + L-Glutamate (R00573, EC 6.3.4.2). Catalysed by CTP synthase: NJU99_14480.
4) CTP <=> CDP. ATP + CDP <=> ADP + CTP (R00570, EC 2.7.4.6). Catalysed by nucleoside-diphosphate kinase: ndk.

[Adenine ribonucleotide biosynthesis, IMP => ADP,ATP (module M00049, complete in this genome)]
1) IMP => N6-(1,2-Dicarboxyethyl)-AMP. GTP + IMP + L-Aspartate <=> GDP + Orthophosphate + N6-(1,2-Dicarboxyethyl)-AMP (R01135, EC 6.3.4.4). Catalysed by adenylosuccinate synthase: NJU99_00925.
2) N6-(1,2-Dicarboxyethyl)-AMP => AMP. N6-(1,2-Dicarboxyethyl)-AMP <=> Fumarate + AMP (R01083, EC 4.3.2.2). Catalysed by adenylosuccinate lyase: purB (NJU99_00070).
3) AMP <=> ADP. ATP + AMP <=> 2 ADP (R00127, EC 2.7.4.3). Catalysed by adenylate kinase: NJU99_04825, NJU99_06635.
4) ADP <=> ATP. ATP + NDP <=> ADP + Nucleoside triphosphate (R00331, EC 2.7.4.6). Catalysed by nucleoside-diphosphate kinase: ndk.

[Pyrimidine deoxyribonucleotide biosynthesis, UDP => dTTP (module M00938, partly present)]
1) UDP <=> dUDP. Reaction R02018 (NJU99_00075, NJU99_00080), as in step 7 of module M00053.
2) dUDP <=> dUTP. Reaction R02331 (ndk), as in step 8 of module M00053.
3) dUTP => dUMP. Reaction R02100. No gene is listed for this step.
4) dUMP => dTMP. dUMP + 5,10-Methylenetetrahydrofolate <=> Dihydrofolate + dTMP (R02101, EC 2.1.1.45). Catalysed by thymidylate synthase: NJU99_12900.
5) dTMP => dTDP. ATP + dTMP <=> ADP + dTDP (R02094, EC 2.7.4.9). Catalysed by dTMP kinase: tmk (NJU99_09400).
6) dTDP <=> dTTP. ATP + dTDP <=> ADP + dTTP (R02093, EC 2.7.4.6). Catalysed by nucleoside-diphosphate kinase: ndk.

[Adenine ribonucleotide degradation, AMP => Urate (module M00958, partly present)]
1) AMP => IMP. Reaction R00181. No gene is listed for this step.
2) IMP => Inosine. IMP + H2O <=> Inosine + Orthophosphate (R01126, EC 3.1.3.5). Catalysed by 5'/3'-nucleotidase: surE (NJU99_14515).
3) From the substrate of step 1: AMP => Adenosine. AMP + H2O <=> Adenosine + Orthophosphate (R00183, EC 3.1.3.5). Catalysed by 5'/3'-nucleotidase: surE.
4) Adenosine => Inosine. Adenosine + H2O <=> Inosine + Ammonia (R01560, EC 3.5.4.4). Catalysed by purine-nucleoside/S-methyl-5'-thioadenosine phosphorylase / adenosine deaminase: pgeF (NJU99_08285).
5) Inosine <=> Hypoxanthine. Inosine + Orthophosphate <=> Hypoxanthine + alpha-D-Ribose 1-phosphate (R01863, EC 2.4.2.1). Catalysed by purine-nucleoside/S-methyl-5'-thioadenosine phosphorylase / adenosine deaminase: pgeF; purine/pyrimidine-nucleoside phosphorylase: NJU99_04550, NJU99_06520.
6) Hypoxanthine => Xanthine. Reaction R01768 or R01769. No gene is listed for this step.
7) Xanthine => Urate. Reaction R02103 or R02107. No gene is listed for this step.

[Guanine ribonucleotide degradation, GMP => Urate (module M00959, partly present)]
1) GMP => Guanosine. GMP + H2O <=> Guanosine + Orthophosphate (R01227, EC 3.1.3.5). Catalysed by 5'/3'-nucleotidase: surE.
2) Guanosine <=> Guanine. Guanosine + Orthophosphate <=> Guanine + alpha-D-Ribose 1-phosphate (R02147, EC 2.4.2.1). Catalysed by purine-nucleoside/S-methyl-5'-thioadenosine phosphorylase / adenosine deaminase: pgeF; purine/pyrimidine-nucleoside phosphorylase: NJU99_04550, NJU99_06520.
3) Guanine => Xanthine. Reaction R01676. No gene is listed for this step.
4) Xanthine => Urate. Reaction R02103 or R02107. No gene is listed for this step.

[Further reactions]
Adenine <=> AMP. AMP + Diphosphate <=> Adenine + 5-Phospho-alpha-D-ribose 1-diphosphate (R00190, EC 2.4.2.7). Catalysed by adenine phosphoribosyltransferase: NJU99_04490.
Adenine => Hypoxanthine. Adenine + H2O <=> Hypoxanthine + Ammonia (R01244, EC 3.5.4.2). Catalysed by adenine deaminase: NJU99_06705.
dGTP => Deoxyguanosine. dGTP + H2O <=> Deoxyguanosine + Triphosphate (R01856, EC 3.1.5.1). Catalysed by dGTPase: dgt (NJU99_08445), dgt (NJU99_10615).
dGMP => Deoxyguanosine. dGMP + H2O <=> Deoxyguanosine + Orthophosphate (R01968, EC 3.1.3.5). Catalysed by 5'/3'-nucleotidase: surE.
Guanine => GMP. GMP + Diphosphate <=> Guanine + 5-Phospho-alpha-D-ribose 1-diphosphate (R01229, EC 2.4.2.22). Catalysed by xanthine phosphoribosyltransferase: NJU99_10285.
dGMP <=> dGDP. ATP + dGMP <=> ADP + dGDP (R02090, EC 2.7.4.8). Catalysed by guanylate kinase: gmk.
Uracil => UMP. UMP + Diphosphate <=> Uracil + 5-Phospho-alpha-D-ribose 1-diphosphate (R00966, EC 2.4.2.9). Catalysed by uracil phosphoribosyltransferase: upp (NJU99_10260).
UMP => Uridine. UMP + H2O <=> Uridine + Orthophosphate (R00963, EC 3.1.3.5). Catalysed by 5'/3'-nucleotidase: surE.
Uridine <=> Uracil. Uridine + Orthophosphate <=> Uracil + alpha-D-Ribose 1-phosphate (R01876, EC 2.4.2.2). Catalysed by purine/pyrimidine-nucleoside phosphorylase: NJU99_04550, NJU99_06520.
CMP => Cytidine. CMP + H2O <=> Cytidine + Orthophosphate (R00511, EC 3.1.3.5). Catalysed by 5'/3'-nucleotidase: surE.
Cytidine <=> Cytosine. Cytidine + Orthophosphate <=> Cytosine + alpha-D-Ribose 1-phosphate (R02296, EC 2.4.2.2). Catalysed by purine/pyrimidine-nucleoside phosphorylase: NJU99_04550, NJU99_06520.
dCMP => dUMP. dCMP + H2O <=> dUMP + Ammonia (R01663, EC 3.5.4.12). Catalysed by dCMP deaminase: NJU99_00405.
dUMP => dUDP. ATP + dUMP <=> ADP + dUDP (R02098, EC 2.7.4.9). Catalysed by dTMP kinase: tmk.
dUMP => Deoxyuridine. dUMP + H2O <=> Deoxyuridine + Orthophosphate (R02102, EC 3.1.3.5). Catalysed by 5'/3'-nucleotidase: surE.
dCMP => Deoxycytidine. dCMP + H2O <=> Deoxycytidine + Orthophosphate (R01664, EC 3.1.3.5). Catalysed by 5'/3'-nucleotidase: surE.
dTMP => Thymidine. dTMP + H2O <=> Thymidine + Orthophosphate (R01569, EC 3.1.3.5). Catalysed by 5'/3'-nucleotidase: surE.
Thymidine <=> Thymine. Thymidine + Orthophosphate <=> Thymine + 2-Deoxy-D-ribose 1-phosphate (R01570, EC 2.4.2.2). Catalysed by purine/pyrimidine-nucleoside phosphorylase: NJU99_04550, NJU99_06520.
dTTP => dTMP. dTTP + H2O <=> dTMP + Diphosphate (R11323, EC 3.6.1.-). Catalysed by nucleoside triphosphate pyrophosphatase: maf (NJU99_01555).
Adenosine <=> Adenine. Adenosine + Orthophosphate <=> Adenine + alpha-D-Ribose 1-phosphate (R01561, EC 2.4.2.1). Catalysed by purine-nucleoside/S-methyl-5'-thioadenosine phosphorylase / adenosine deaminase: pgeF; purine/pyrimidine-nucleoside phosphorylase: NJU99_04550, NJU99_06520.
Xanthine => Xanthosine 5'-phosphate. Xanthosine 5'-phosphate + Diphosphate <=> Xanthine + 5-Phospho-alpha-D-ribose 1-diphosphate (R02142, EC 2.4.2.22). Catalysed by xanthine phosphoribosyltransferase: NJU99_10285.
Xanthosine 5'-phosphate => Xanthosine. Xanthosine 5'-phosphate + H2O <=> Xanthosine + Orthophosphate (R02719, EC 3.1.3.5). Catalysed by 5'/3'-nucleotidase: surE.
Xanthosine <=> Xanthine. Xanthosine + Orthophosphate <=> Xanthine + alpha-D-Ribose 1-phosphate (R02297, EC 2.4.2.1). Catalysed by purine/pyrimidine-nucleoside phosphorylase: NJU99_04550, NJU99_06520.
UTP => UMP. UTP + H2O <=> UMP + Diphosphate (R00662, EC 3.6.1.-). Catalysed by nucleoside triphosphate pyrophosphatase: maf; UTP pyrophosphatase: NJU99_12705.
CTP => CMP. CTP + H2O <=> CMP + Diphosphate (R00515, EC 3.6.1.-). Catalysed by nucleoside triphosphate pyrophosphatase: maf.
XTP => Xanthosine 5'-phosphate. XTP + H2O <=> Xanthosine 5'-phosphate + Diphosphate (R02720, EC 3.6.1.66). Catalysed by XTP/dITP diphosphohydrolase: rdgB (NJU99_03650).
dIDP <=> dITP. ATP + dIDP <=> ADP + dITP (R03530, EC 2.7.4.6). Catalysed by nucleoside-diphosphate kinase: ndk.
dITP => 2'-Deoxyinosine 5'-phosphate. dITP + H2O <=> 2'-Deoxyinosine 5'-phosphate + Diphosphate (R03531, EC 3.6.1.66). Catalysed by XTP/dITP diphosphohydrolase: rdgB.
2'-Deoxyinosine 5'-phosphate => Deoxyinosine. 2'-Deoxyinosine 5'-phosphate + H2O <=> Deoxyinosine + Orthophosphate (R12958, EC 3.1.3.5). Catalysed by 5'/3'-nucleotidase: surE.
IDP <=> ITP. ATP + IDP <=> ADP + ITP (R00722, EC 2.7.4.6). Catalysed by nucleoside-diphosphate kinase: ndk.
dAMP <=> dADP. ATP + dAMP <=> ADP + dADP (R01547, EC 2.7.4.3). Catalysed by adenylate kinase: NJU99_04825, NJU99_06635.
dAMP => Deoxyadenosine. dAMP + H2O <=> Deoxyadenosine + Orthophosphate (R02088, EC 3.1.3.5). Catalysed by 5'/3'-nucleotidase: surE.

[Modules complete in this genome]
Adenine ribonucleotide biosynthesis, IMP => ADP,ATP (M00049)
Guanine ribonucleotide biosynthesis, IMP => GDP,GTP (M00050)
Pyrimidine ribonucleotide biosynthesis, UMP => UDP/UTP,CDP/CTP (M00052)
Deoxyribonucleotide biosynthesis, ADP/GDP/CDP/UDP => dATP/dGTP/dCTP/dUTP (M00053)
